A KEGG organism pathway
Organism: Desulfitobacterium hafniense Y51 (Prokaryotes > Bacteria > Clostridia > Desulfitobacterium)
Genes are placed on KEGG's reference pathway by orthology. The organism may not use every step.

Reaction sequence 1:
(1) UDP-glucose <=> UDP-alpha-D-galactose (R00291, EC 5.1.3.2). Catalysed by UDP-glucose 4-epimerase: DSY3287.
(2) UDP-alpha-D-galactose <=> UDP-alpha-D-galactofuranose (R00505, EC 5.4.99.9). Catalysed by UDP-galactopyranose mutase: DSY3008.

Further reactions:
  D-Galactonate => 2-Dehydro-3-deoxy-D-galactonate. D-Galactonate <=> 2-Dehydro-3-deoxy-D-galactonate + H2O (R03033, EC 4.2.1.6). Catalysed by galactonate dehydratase: DSY1349.
  D-Tagatose 6-phosphate <=> D-Tagatose 1,6-bisphosphate. D-Tagatose 6-phosphate + ATP <=> D-Tagatose 1,6-bisphosphate + ADP (R03236, EC 2.7.1.11). Catalysed by 6-phosphofructokinase 1: DSY1839; ATP-dependent phosphofructokinase / diphosphate-dependent phosphofructokinase: DSY1413, DSY1501.
  D-Tagatose 1,6-bisphosphate <=> Glycerone phosphate + D-Glyceraldehyde 3-phosphate (R01069, EC 4.1.2.40). Catalysed by tagatose 1,6-diphosphate aldolase GatY/KbaY: DSY1493.
  D-Tagatose 6-phosphate <=> D-Tagatose 1,6-bisphosphate. CTP + D-Tagatose 6-phosphate <=> CDP + D-Tagatose 1,6-bisphosphate (R03237, EC 2.7.1.11). Catalysed by 6-phosphofructokinase 1: DSY1839.
  D-Tagatose 6-phosphate <=> D-Tagatose 1,6-bisphosphate. UTP + D-Tagatose 6-phosphate <=> UDP + D-Tagatose 1,6-bisphosphate (R03238, EC 2.7.1.11). Catalysed by 6-phosphofructokinase 1: DSY1839.
  D-Tagatose 6-phosphate <=> D-Tagatose 1,6-bisphosphate. ITP + D-Tagatose 6-phosphate <=> IDP + D-Tagatose 1,6-bisphosphate (R03239, EC 2.7.1.11). Catalysed by 6-phosphofructokinase 1: DSY1839.
  Lactose => alpha-D-Glucose + D-Galactose. Lactose + H2O <=> alpha-D-Glucose + D-Galactose (R01678, EC 3.2.1.23). Catalysed by beta-galactosidase: DSY2921.
  alpha-D-Glucose <=> alpha-D-Glucose 6-phosphate. ATP + alpha-D-Glucose <=> ADP + alpha-D-Glucose 6-phosphate (R01786, EC 2.7.1.2). Catalysed by glucokinase: DSY2007.
  Galactan => D-Galactose. Galactan + H2O <=> D-Galactose + Galactan (R01105, EC 3.2.1.23). Catalysed by beta-galactosidase: DSY2921.
  D-Glucose 1-phosphate <=> UDP-glucose. UTP + D-Glucose 1-phosphate <=> Diphosphate + UDP-glucose (R00289, EC 2.7.7.9). Catalysed by UTP--glucose-1-phosphate uridylyltransferase: DSY3353.
  D-Glucose 1-phosphate <=> alpha-D-Glucose 6-phosphate (R00959, EC 5.4.2.2). Catalysed by phosphoglucomutase: DSY1669.

The pathway described above: Galactose metabolism - Desulfitobacterium hafniense Y51
KEGG pathway dsy00052
Class: Metabolism > Carbohydrate metabolism

Modules complete in this genome:
  UDP-Galf biosynthesis, UDP-Glc => UDP-Galf (M01004)
